# Cardiolipin Biosynthesis CL(i-15:0/i-17:0/i-19:0/i-22:0) (PW550178)

Organism: Mus musculus
Category: Metabolic
Propagated by homology from PW478217

## Description
Cardiolipin (CL) is an important component of the inner mitochondrial membrane where it constitutes about 20% of the total lipid composition. It is essential for the optimal function of numerous enzymes that are involved in mitochondrial energy metabolism (Wikipedia). Cardiolipin biosynthesis occurs mainly in the mitochondria, but there also exists an alternative synthesis route for CDP-diacylglycerol that takes place in the endoplasmic reticulum. This second route may supplement this pathway. All membrane-localized enzymes are coloured dark green in the image. First, dihydroxyacetone phosphate (or glycerone phosphate) from glycolysis is used by the cytosolic enzyme glycerol-3-phosphate dehydrogenase [NAD(+)] to synthesize sn-glycerol 3-phosphate. Second, the mitochondrial outer membrane enzyme glycerol-3-phosphate acyltransferase esterifies an acyl-group to the sn-1 position of sn-glycerol 3-phosphate to form 1-acyl-sn-glycerol 3-phosphate (lysophosphatidic acid or LPA). Third, the enzyme 1-acyl-sn-glycerol-3-phosphate acyltransferase converts LPA into phosphatidic acid (PA or 1,2-diacyl-sn-glycerol 3-phosphate) by esterifying an acyl-group to the sn-2 position of the glycerol backbone. PA is then transferred to the inner mitochondrial membrane to continue cardiolipin synthesis. Fourth, magnesium-dependent phosphatidate cytidylyltransferase catalyzes the conversion of PA into CDP-diacylglycerol. Fifth, CDP-diacylglycerol--glycerol-3-phosphate 3-phosphatidyltransferase synthesizes phosphatidylglycerophosphate (PGP). Sixth, phosphatidylglycerophosphatase and protein-tyrosine phosphatase dephosphorylates PGP to form phosphatidylglycerol (PG). Last, cardiolipin synthase catalyzes the synthesis of cardiolipin by transferring a phosphatidyl group from a second CDP-diacylglycerol to PG. It requires a divalent metal cation cofactor.

## Proteins
Glycerol-3-phosphate dehydrogenase [NAD(+)], cytoplasmic (Gpd1, P13707); Glycerol-3-phosphate dehydrogenase [NAD(+)], cytoplasmic (Gpd1, Q5DTS5); 1-Acyl-sn-glycerol-3-phosphate acyltransferase epsilon (Agpat5, Q9D1E8); 1-acyl-sn-glycerol-3-phosphate acyltransferase epsilon (Agpat5, Q8CGN6); Phosphatidate cytidylyltransferase 2 (Cds2, Q99L43); Phosphatidate cytidylyltransferase 2 (Cds2, Q6NSU1); CDP-diacylglycerol--glycerol-3-phosphate 3-phosphatidyltransferase, mitochondrial (Pgs1, Q8BHF7); CDP-diacylglycerol--glycerol-3-phosphate 3-phosphatidyltransferase, mitochondrial (Pgs1, Q8R4R7); Phosphatidylglycerophosphatase and protein-tyrosine phosphatase 1 (Ptpmt1, Q66GT5); Phosphatidylglycerophosphatase and protein-tyrosine phosphatase 1 (Ptpmt1, Q9D622); Glycerol-3-phosphate acyltransferase; Cardiolipin synthase

## Genes in the diagram
Gpam, Crls1

## Metabolites
CDP-DG(i-15:0/i-17:0); CDP-DG(i-19:0/i-22:0); Coenzyme A; Cytidine monophosphate; Cytidine triphosphate; Dihydroxyacetone phosphate; Glycerol 3-phosphate; Hydrogen Ion; Isoheptadecanoyl-CoA; Isopentadecanoyl-CoA; LysoPA(i-15:0/0:0); NAD; NADH; PA(i-15:0/i-17:0); PG(16:0/16:0); Phosphate; Pyrophosphate; Water

## Reactions among these elements
1. Dihydroxyacetone phosphate + NADH => Glycerol 3-phosphate + NAD; catalyst: Glycerol-3-phosphate dehydrogenase [NAD(+)], cytoplasmic (Gpd1)
2. Isopentadecanoyl-CoA + Glycerol 3-phosphate => Coenzyme A + LysoPA(i-15:0/0:0); catalyst: Glycerol-3-phosphate acyltransferase